Galactose metabolism - Burkholderia thailandensis E264
KEGG pathway bte00052
Organism: Burkholderia thailandensis E264 (Prokaryotes > Bacteria > Betaproteobacteria > Burkholderia)
Projected from a reference pathway through KEGG orthologs, so not all of it need apply to this organism.
Class: Metabolism > Carbohydrate metabolism

[Galactonate degradation, De Ley-Doudoroff pathway, galactonate => glycerate-3P (module M00552, complete in this genome)]
Step 1: D-Galactonate => 2-Dehydro-3-deoxy-D-galactonate. D-Galactonate <=> 2-Dehydro-3-deoxy-D-galactonate + H2O (R03033, EC 4.2.1.6). Catalysed by galactonate dehydratase: BTH_I0611.
Step 2: 2-Dehydro-3-deoxy-D-galactonate => 2-Dehydro-3-deoxy-6-phospho-D-galactonate. ATP + 2-Dehydro-3-deoxy-D-galactonate <=> ADP + 2-Dehydro-3-deoxy-6-phospho-D-galactonate (R03387, EC 2.7.1.58). Catalysed by 2-dehydro-3-deoxygalactonokinase: BTH_I1176.
Step 3: 2-Dehydro-3-deoxy-6-phospho-D-galactonate => D-Glyceraldehyde 3-phosphate. 2-Dehydro-3-deoxy-6-phospho-D-galactonate <=> Pyruvate + D-Glyceraldehyde 3-phosphate (R01064, EC 4.1.2.21). Catalysed by 2-dehydro-3-deoxyphosphogalactonate aldolase: BTH_I1177.
Step 4: D-Glyceraldehyde 3-phosphate => 3-Phospho-D-glyceroyl phosphate. D-Glyceraldehyde 3-phosphate + Orthophosphate + NAD+ <=> 3-Phospho-D-glyceroyl phosphate + NADH + H+ (R01061, EC 1.2.1.12). Catalysed by glyceraldehyde 3-phosphate dehydrogenase (phosphorylating): gap (BTH_I1196).
Step 5: 3-Phospho-D-glyceroyl phosphate => 3-Phospho-D-glycerate. ATP + 3-Phospho-D-glycerate <=> ADP + 3-Phospho-D-glyceroyl phosphate (R01512, EC 2.7.2.3). Catalysed by phosphoglycerate kinase: pgk (BTH_I0663).

[Galactose degradation, Leloir pathway, galactose => alpha-D-glucose-1P (module M00632, partly present)]
Step 1: D-Galactose <=> alpha-D-Galactose (R10619, EC 5.1.3.3). Catalysed by aldose 1-epimerase: BTH_I1183, BTH_I2336.
Step 2: alpha-D-Galactose => alpha-D-Galactose 1-phosphate. Reaction R01092. No gene is listed for this step.
Step 3: alpha-D-Galactose 1-phosphate + UDP-glucose <=> UDP-alpha-D-galactose + D-Glucose 1-phosphate. Reaction R00955. No gene is listed for this step.
Step 4: UDP-alpha-D-galactose <=> UDP-glucose. UDP-glucose <=> UDP-alpha-D-galactose (R00291, EC 5.1.3.2). Catalysed by UDP-glucose 4-epimerase: galE (BTH_I1485).

[Further reactions]
- Galactitol => D-Tagatose. Galactitol + NAD+ <=> D-Tagatose + NADH + H+ (R02928, EC 1.1.1.16). Catalysed by galactitol 2-dehydrogenase / sorbitol dehydrogenase: BTH_I0692.
- D-Tagatose 6-phosphate <=> D-Tagatose 1,6-bisphosphate. D-Tagatose 6-phosphate + ATP <=> D-Tagatose 1,6-bisphosphate + ADP (R03236, EC 2.7.1.11). Catalysed by 6-phosphofructokinase 2: BTH_II0415.
- D-Tagatose 1,6-bisphosphate <=> Glycerone phosphate + D-Glyceraldehyde 3-phosphate (R01069, EC 4.1.2.40). Catalysed by D-tagatose-1,6-bisphosphate aldolase subunit GatZ/KbaZ: BTH_I0694.
- D-Tagatose 6-phosphate <=> D-Tagatose 1,6-bisphosphate. CTP + D-Tagatose 6-phosphate <=> CDP + D-Tagatose 1,6-bisphosphate (R03237, EC 2.7.1.11). Catalysed by 6-phosphofructokinase 2: BTH_II0415.
- D-Tagatose 6-phosphate <=> D-Tagatose 1,6-bisphosphate. UTP + D-Tagatose 6-phosphate <=> UDP + D-Tagatose 1,6-bisphosphate (R03238, EC 2.7.1.11). Catalysed by 6-phosphofructokinase 2: BTH_II0415.
- D-Tagatose 6-phosphate <=> D-Tagatose 1,6-bisphosphate. ITP + D-Tagatose 6-phosphate <=> IDP + D-Tagatose 1,6-bisphosphate (R03239, EC 2.7.1.11). Catalysed by 6-phosphofructokinase 2: BTH_II0415.
- alpha-D-Glucose <=> alpha-D-Glucose 6-phosphate. ATP + alpha-D-Glucose <=> ADP + alpha-D-Glucose 6-phosphate (R01786, EC 2.7.1.2). Catalysed by glucokinase: BTH_I1550.
- D-Glucose 1-phosphate <=> UDP-glucose. UTP + D-Glucose 1-phosphate <=> Diphosphate + UDP-glucose (R00289, EC 2.7.7.9). Catalysed by UTP--glucose-1-phosphate uridylyltransferase: galU-1 (BTH_I1363), galU-2 (BTH_I2634), galU-3 (BTH_II0699).
- D-Glucose 1-phosphate <=> alpha-D-Glucose 6-phosphate (R00959, EC 5.4.2.2). Catalysed by phosphomannomutase / phosphoglucomutase: BTH_I1489.

[Modules complete in this genome]
- Galactonate degradation, De Ley-Doudoroff pathway, galactonate => glycerate-3P (M00552)
